One subsystem of Path2Models BMID000000142193, a genome-scale metabolic model of Streptococcus pneumoniae SPN994039: 22 reactions and 15 genes.
The model assigns no subsystems; reactions are grouped by the KEGG pathway of their KEGG reaction, so a group may be only a fragment of its pathway. Arrows are two-way because the pipeline did not curate directions.

1. ATP:L-aspartate 4-phosphotransferase, EC 2.7.2.4
   ATP + L-aspartate(1-) <-> 4-phosphonato-L-aspartic acid(2-) + ADP  (intracellular)
   Genes: SPN994039_03950

2. L-Aspartate-4-semialdehyde:NADP+ oxidoreductase (phosphorylating), EC 1.2.1.11
   H(+) + 4-phosphonato-L-aspartic acid(2-) + NADPH <-> L-aspartate 4-semialdehyde + NADP(+) + phosphate  (intracellular)
   Genes: SPN994039_09030

3. L-Homoserine:NAD+ oxidoreductase, EC 1.1.1.3
   H(+) + NADH(2-) + L-aspartate 4-semialdehyde <-> L-homoserine zwitterion + NAD(+)  (intracellular)
   Genes: SPN994039_11820

4. L-homoserine:NADP+ oxidoreductase, EC 1.1.1.3
   H(+) + L-aspartate 4-semialdehyde + NADPH <-> L-homoserine zwitterion + NADP(+)  (intracellular)
   Genes: SPN994039_11820

5. Succinyl-CoA:L-homoserine O-succinyltransferase, EC 2.3.1.46
   CoA + O-succinyl-L-homoserinate(1-) <-> L-homoserine zwitterion + succinyl-CoA(5-)  (intracellular)
   Genes: SPN994039_13740

6. 3-Mercaptolactate:NAD+ oxidoreductase, EC 1.1.1.27
   H(+) + NADH(2-) + 3-mercaptopyruvate <-> NAD(+) + 3-Mercaptolactate  (intracellular)
   Genes: SPN994039_10810

7. Methylthioadenosine methylthioribohydrolase, EC 3.2.2.16, 3.2.2.9
   adenine + 5-S-methyl-5-thio-alpha-D-ribofuranose <-> 5'-S-methyl-5'-thioadenosine + H2O  (intracellular)
   Genes: SPN994039_08820

8. S-adenosylmethioninamine:putrescine 3-aminopropyltransferase, EC 2.5.1.16
   H(+) + spermidine(3+) + 5'-S-methyl-5'-thioadenosine <-> putrescine + S-adenosylmethioninaminium  (intracellular)
   Genes: SPN994039_08130

9. S-adenosylmethioninamine:spermidine 3-aminopropyltransferase, EC 2.5.1.16, 2.5.1.22
   H(+) + 5'-S-methyl-5'-thioadenosine + spermine(4+) <-> spermidine(3+) + S-adenosylmethioninaminium  (intracellular)
   Genes: SPN994039_08130

10. L-cystathionine L-homocysteine-lyase (deaminating; pyruvate-forming), EC 4.4.1.8
   H2O + L-cystathionine dizwitterion <-> homocysteine zwitterion + NH4(+) + pyruvate  (intracellular)
   Genes: SPN994039_13250

11. 5-Methyltetrahydropteroyltri-L-glutamate:L-homocysteine S-methyltransferase, EC 2.1.1.14
   homocysteine zwitterion + 5-methyltetrahydropteroyltri-L-glutamate(4-) <-> tetrahydropteroyltri-L-glutamate(4-) + L-methionine zwitterion  (intracellular)
   Genes: SPN994039_05290

12. ATP:L-methionine S-adenosyltransferase, EC 2.5.1.6
   H2O + ATP + L-methionine zwitterion <-> diphosphate(3-) + S-adenosyl-L-methionine + phosphate  (intracellular)
   Genes: SPN994039_06810

13. S-Adenosyl-L-methionine:L-homocysteine S-methyltransferase, EC 2.1.1.-, 2.1.1.10
   H(+) + S-adenosyl-L-homocysteine + L-methionine zwitterion <-> homocysteine zwitterion + S-adenosyl-L-methionine  (intracellular)
   Genes: SPN994039_05290

14. S-(5-deoxy-D-ribos-5-yl)-L-homocysteine homocysteine-lyase [(4S)-4,5-dihydroxypentan-2,3-dione-forming], EC 4.4.1.21
   homocysteine zwitterion + (S)-4,5-dihydroxypentane-2,3-dione <-> S-(5-deoxy-D-ribos-5-yl)-L-homocysteine zwitterion  (intracellular)
   Genes: SPN994039_03440

15. S-Adenosyl-L-homocysteine homocysteinylribohydrolase, EC 3.2.2.9
   adenine + S-(5-deoxy-D-ribos-5-yl)-L-homocysteine zwitterion <-> S-adenosyl-L-homocysteine + H2O  (intracellular)
   Genes: SPN994039_08820

16. 5-Methyltetrahydrofolate:L-homocysteine S-methyltransferase, EC 2.1.1.13, 2.1.1.14
   L-methionine zwitterion + (6S)-5,6,7,8-tetrahydrofolate <-> homocysteine zwitterion + 5-methyltetrahydrofolate(2-)  (intracellular)
   Genes: SPN994039_05290

17. Trimethylaminoacetate:L-homosysteine S-methyltransferase, EC 2.1.1.5
   homocysteine zwitterion + betaine <-> N,N-dimethylglycine zwitterion + L-methionine zwitterion  (intracellular)
   Genes: SPN994039_05290

18. L-Cystine L-Cysteine-lyase (deaminating), EC 4.4.1.1, 4.4.1.8
   H2O + L-cystine zwitterion <-> NH4(+) + pyruvate + 3-disulfanyl-L-alanine zwitterion  (intracellular)
   Genes: SPN994039_13250

19. L-Cysteine hydrogen-sulfide-lyase (deaminating; pyruvate-forming), EC 4.1.99.1, 4.4.1.1, 4.4.1.8
   H2O + L-cysteine zwitterion <-> H(+) + NH4(+) + pyruvate + hydrogen sulfide  (intracellular)
   Genes: SPN994039_13250

20. O3-acetyl-L-serine:hydrogen-sulfide 2-amino-2-carboxyethyltransferase, EC 2.5.1.47, 2.5.1.49, 2.5.1.65, 4.2.99.8
   acetate + L-cysteine zwitterion <-> O-acetyl-L-serine zwitterion + hydrogen sulfide  (intracellular)
   Genes: SPN994039_19450

21. acetyl-CoA:L-serine O-acetyltransferase, EC 2.3.1.30
   CoA + O-acetyl-L-serine zwitterion <-> acetyl-CoA(4-) + L-serine  (intracellular)
   Genes: SPN994039_05320

22. L-Serine hydro-lyase, EC 4.3.1.17
   2-aminoacrylic acid + H2O <-> L-serine  (intracellular)
   Genes: SPN994039_01370 or SPN994039_01380

Subsystem: Cysteine and methionine metabolism